Nucleotide metabolism - Listeria ivanovii subsp. ivanovii WSLC 3010
KEGG pathway lii01232
Organism: Listeria ivanovii subsp. ivanovii WSLC 3010 (Prokaryotes > Bacteria > Bacilli > Listeria)
Derived from the reference map by orthology, which does not show that the pathway is active here.
Class: Pathway map

Deoxyribonucleotide biosynthesis, ADP/GDP/CDP/UDP => dATP/dGTP/dCTP/dUTP (module M00053, complete in this genome):
(1) ADP => dADP. dADP + Thioredoxin disulfide + H2O <=> Thioredoxin + ADP (R02017, EC 1.17.4.1). Catalysed by ribonucleoside-diphosphate reductase alpha chain: JL52_11275; ribonucleoside-diphosphate reductase beta chain: JL52_11270.
(2) dADP <=> dATP. ATP + dADP <=> ADP + dATP (R01137, EC 2.7.4.6). Catalysed by nucleoside-diphosphate kinase: JL52_10060.
(3) New starting compound: GDP => dGDP. dGDP + Thioredoxin disulfide + H2O <=> GDP + Thioredoxin (R02019, EC 1.17.4.1). Catalysed by ribonucleoside-diphosphate reductase alpha chain: JL52_11275; ribonucleoside-diphosphate reductase beta chain: JL52_11270.
(4) dGDP <=> dGTP. ATP + dGDP <=> ADP + dGTP (R01857, EC 2.7.4.6). Catalysed by nucleoside-diphosphate kinase: JL52_10060.
(5) New starting compound: CDP => dCDP. dCDP + Thioredoxin disulfide + H2O <=> Thioredoxin + CDP (R02024, EC 1.17.4.1). Catalysed by ribonucleoside-diphosphate reductase alpha chain: JL52_11275; ribonucleoside-diphosphate reductase beta chain: JL52_11270.
(6) dCDP <=> dCTP. ATP + dCDP <=> ADP + dCTP (R02326, EC 2.7.4.6). Catalysed by nucleoside-diphosphate kinase: JL52_10060.
(7) New starting compound: UDP <=> dUDP. dUDP + Thioredoxin disulfide + H2O <=> Thioredoxin + UDP (R02018, EC 1.17.4.1). Catalysed by ribonucleoside-diphosphate reductase alpha chain: JL52_11275; ribonucleoside-diphosphate reductase beta chain: JL52_11270.
(8) dUDP <=> dUTP. ATP + dUDP <=> ADP + dUTP (R02331, EC 2.7.4.6). Catalysed by nucleoside-diphosphate kinase: JL52_10060.

Pyrimidine deoxyribonucleotide biosynthesis, UDP => dTTP (module M00938, complete in this genome):
(1) UDP <=> dUDP. Reaction R02018 (JL52_11275, JL52_11270), as in step 7 of module M00053.
(2) dUDP <=> dUTP. Reaction R02331 (JL52_10060), as in step 8 of module M00053.
(3) dUTP => dUMP. dUTP + H2O <=> dUMP + Diphosphate (R02100, EC 3.6.1.23). Catalysed by dUTP diphosphatase: JL52_08830.
(4) dUMP => dTMP. dUMP + 5,10-Methylenetetrahydrofolate <=> Dihydrofolate + dTMP (R02101, EC 2.1.1.45). Catalysed by thymidylate synthase: JL52_09770.
(5) dTMP => dTDP. ATP + dTMP <=> ADP + dTDP (R02094, EC 2.7.4.9). Catalysed by dTMP kinase: JL52_13790.
(6) dTDP <=> dTTP. ATP + dTDP <=> ADP + dTTP (R02093, EC 2.7.4.6). Catalysed by nucleoside-diphosphate kinase: JL52_10060.

Guanine ribonucleotide biosynthesis, IMP => GDP,GTP (module M00050, complete in this genome):
(1) IMP => Xanthosine 5'-phosphate. IMP + NAD+ + H2O <=> Xanthosine 5'-phosphate + NADH + H+ (R01130, EC 1.1.1.205). Catalysed by IMP dehydrogenase: JL52_00830, JL52_14260.
(2) Xanthosine 5'-phosphate => GMP. ATP + Xanthosine 5'-phosphate + Ammonia <=> AMP + Diphosphate + GMP (R01230, EC 6.3.5.2). Catalysed by GMP synthase (glutamine-hydrolysing): JL52_05510. Alternatively: ATP + Xanthosine 5'-phosphate + L-Glutamine + H2O <=> AMP + Diphosphate + GMP + L-Glutamate (R01231, EC 6.3.5.2). Catalysed by GMP synthase (glutamine-hydrolysing): JL52_05510.
(3) GMP <=> GDP. ATP + GMP <=> ADP + GDP (R00332, EC 2.7.4.8). Catalysed by guanylate kinase: JL52_09525.
(4) GDP <=> GTP. ATP + GDP <=> ADP + GTP (R00330, EC 2.7.4.6). Catalysed by nucleoside-diphosphate kinase: JL52_10060.

Pyrimidine ribonucleotide biosynthesis, UMP => UDP/UTP,CDP/CTP (module M00052, complete in this genome):
(1) UMP <=> UDP. ATP + UMP <=> ADP + UDP (R00158, EC 2.7.4.22). Catalysed by uridylate kinase: pyrH (JL52_06675).
(2) UDP <=> UTP. ATP + UDP <=> ADP + UTP (R00156, EC 2.7.4.6). Catalysed by nucleoside-diphosphate kinase: JL52_10060.
(3) UTP => CTP. ATP + UTP + Ammonia <=> ADP + Orthophosphate + CTP (R00571, EC 6.3.4.2). Catalysed by CTP synthase: JL52_13025. Alternatively: ATP + UTP + L-Glutamine + H2O <=> ADP + Orthophosphate + CTP + L-Glutamate (R00573, EC 6.3.4.2). Catalysed by CTP synthase: JL52_13025.
(4) CTP <=> CDP. ATP + CDP <=> ADP + CTP (R00570, EC 2.7.4.6). Catalysed by nucleoside-diphosphate kinase: JL52_10060.

Adenine ribonucleotide biosynthesis, IMP => ADP,ATP (module M00049, complete in this genome):
(1) IMP => N6-(1,2-Dicarboxyethyl)-AMP. GTP + IMP + L-Aspartate <=> GDP + Orthophosphate + N6-(1,2-Dicarboxyethyl)-AMP (R01135, EC 6.3.4.4). Catalysed by adenylosuccinate synthase: JL52_00515.
(2) N6-(1,2-Dicarboxyethyl)-AMP => AMP. N6-(1,2-Dicarboxyethyl)-AMP <=> Fumarate + AMP (R01083, EC 4.3.2.2). Catalysed by adenylosuccinate lyase: JL52_09245.
(3) AMP <=> ADP. ATP + AMP <=> 2 ADP (R00127, EC 2.7.4.3). Catalysed by adenylate kinase: JL52_13315.
(4) ADP <=> ATP. ATP + NDP <=> ADP + Nucleoside triphosphate (R00331, EC 2.7.4.6). Catalysed by nucleoside-diphosphate kinase: JL52_10060.

Adenine ribonucleotide degradation, AMP => Urate (module M00958, partly present):
(1) AMP => IMP. Reaction R00181. No gene is listed for this step.
(2) IMP => Inosine. IMP + H2O <=> Inosine + Orthophosphate (R01126, EC 3.1.3.5). Catalysed by 5'-nucleotidase: JL52_00820.
(3) From the substrate of step 1: AMP => Adenosine. AMP + H2O <=> Adenosine + Orthophosphate (R00183, EC 3.1.3.5). Catalysed by 5'-nucleotidase: JL52_00820.
(4) Adenosine => Inosine. Adenosine + H2O <=> Inosine + Ammonia (R01560, EC 3.5.4.4). Catalysed by adenosine deaminase: JL52_00010, JL52_03760.
(5) Inosine <=> Hypoxanthine. Inosine + Orthophosphate <=> Hypoxanthine + alpha-D-Ribose 1-phosphate (R01863, EC 2.4.2.1). Catalysed by purine-nucleoside phosphorylase: JL52_00005, JL52_10180; purine-nucleoside phosphorylase: JL52_09670.
(6) Hypoxanthine => Xanthine. Reaction R01768 or R01769. No gene is listed for this step.
(7) Xanthine => Urate. Reaction R02103 or R02107. No gene is listed for this step.

Guanine ribonucleotide degradation, GMP => Urate (module M00959, partly present):
(1) GMP => Guanosine. GMP + H2O <=> Guanosine + Orthophosphate (R01227, EC 3.1.3.5). Catalysed by 5'-nucleotidase: JL52_00820.
(2) Guanosine <=> Guanine. Guanosine + Orthophosphate <=> Guanine + alpha-D-Ribose 1-phosphate (R02147, EC 2.4.2.1). Catalysed by purine-nucleoside phosphorylase: JL52_00005, JL52_10180; purine-nucleoside phosphorylase: JL52_09670.
(3) Guanine => Xanthine. Reaction R01676. No gene is listed for this step.
(4) Xanthine => Urate. Reaction R02103 or R02107. No gene is listed for this step.

Further reactions:
- Adenine <=> AMP. AMP + Diphosphate <=> Adenine + 5-Phospho-alpha-D-ribose 1-diphosphate (R00190, EC 2.4.2.7). Catalysed by adenine phosphoribosyltransferase: JL52_07760.
- Adenine => Hypoxanthine. Adenine + H2O <=> Hypoxanthine + Ammonia (R01244, EC 3.5.4.2). Catalysed by adenine deaminase: JL52_09085.
- Hypoxanthine => IMP. IMP + Diphosphate <=> Hypoxanthine + 5-Phospho-alpha-D-ribose 1-diphosphate (R01132, EC 2.4.2.8). Catalysed by hypoxanthine phosphoribosyltransferase: JL52_01215.
- dGTP => Deoxyguanosine. dGTP + H2O <=> Deoxyguanosine + Triphosphate (R01856, EC 3.1.5.1). Catalysed by dGTPase: JL52_13580.
- dGMP => Deoxyguanosine. dGMP + H2O <=> Deoxyguanosine + Orthophosphate (R01968, EC 3.1.3.5). Catalysed by 5'-nucleotidase: JL52_00820.
- Deoxyguanosine <=> Guanine. Deoxyguanosine + Orthophosphate <=> Guanine + 2-Deoxy-D-ribose 1-phosphate (R01969, EC 2.4.2.1). Catalysed by purine-nucleoside phosphorylase: JL52_00005, JL52_10180; purine-nucleoside phosphorylase: JL52_09670.
- Guanine => GMP. GMP + Diphosphate <=> Guanine + 5-Phospho-alpha-D-ribose 1-diphosphate (R01229, EC 2.4.2.22, 2.4.2.8). Catalysed by hypoxanthine phosphoribosyltransferase: JL52_01215; xanthine phosphoribosyltransferase: JL52_09820.
- dGMP <=> dGDP. ATP + dGMP <=> ADP + dGDP (R02090, EC 2.7.4.8). Catalysed by guanylate kinase: JL52_09525.
- Uracil => UMP. UMP + Diphosphate <=> Uracil + 5-Phospho-alpha-D-ribose 1-diphosphate (R00966, EC 2.4.2.9). Catalysed by uracil phosphoribosyltransferase: upp (JL52_12905); pyrimidine operon attenuation protein / uracil phosphoribosyltransferase: JL52_09590.
- UMP => Uridine. UMP + H2O <=> Uridine + Orthophosphate (R00963, EC 3.1.3.5). Catalysed by 5'-nucleotidase: JL52_00820.
- Uridine => UMP. ATP + Uridine <=> ADP + UMP (R00964, EC 2.7.1.48). Catalysed by uridine kinase: JL52_07625.
- Uridine => UMP. GTP + Uridine <=> GDP + UMP (R00968, EC 2.7.1.48). Catalysed by uridine kinase: JL52_07625.
- Uridine <=> Uracil. Uridine + Orthophosphate <=> Uracil + alpha-D-Ribose 1-phosphate (R01876, EC 2.4.2.2). Catalysed by pyrimidine-nucleoside phosphorylase: deoA (JL52_10385).
- CMP => Cytidine. CMP + H2O <=> Cytidine + Orthophosphate (R00511, EC 3.1.3.5). Catalysed by 5'-nucleotidase: JL52_00820.
- Cytidine => CMP. ATP + Cytidine <=> ADP + CMP (R00513, EC 2.7.1.48). Catalysed by uridine kinase: JL52_07625.
- CMP <=> CDP. ATP + CMP <=> ADP + CDP (R00512, EC 2.7.4.25). Catalysed by CMP/dCMP kinase: JL52_10110.
- Cytidine => CMP. GTP + Cytidine <=> GDP + CMP (R00517, EC 2.7.1.48). Catalysed by uridine kinase: JL52_07625.
- Cytidine => Uridine. Cytidine + H2O <=> Uridine + Ammonia (R01878, EC 3.5.4.5). Catalysed by cytidine deaminase: JL52_07460.
- Cytidine <=> Cytosine. Cytidine + Orthophosphate <=> Cytosine + alpha-D-Ribose 1-phosphate (R02296, EC 2.4.2.2). Catalysed by pyrimidine-nucleoside phosphorylase: deoA.
- dCMP => dUMP. dCMP + H2O <=> dUMP + Ammonia (R01663, EC 3.5.4.12). Catalysed by dCMP deaminase: JL52_07555.
- dUMP => dUDP. ATP + dUMP <=> ADP + dUDP (R02098, EC 2.7.4.9). Catalysed by dTMP kinase: JL52_13790.
- dUMP => Deoxyuridine. dUMP + H2O <=> Deoxyuridine + Orthophosphate (R02102, EC 3.1.3.5). Catalysed by 5'-nucleotidase: JL52_00820.
- Deoxyuridine => dUMP. ATP + Deoxyuridine <=> ADP + dUMP (R02099, EC 2.7.1.21). Catalysed by thymidine kinase: JL52_12935.
- dCMP => Deoxycytidine. dCMP + H2O <=> Deoxycytidine + Orthophosphate (R01664, EC 3.1.3.5). Catalysed by 5'-nucleotidase: JL52_00820.
- dCMP <=> dCDP. ATP + dCMP <=> ADP + dCDP (R01665, EC 2.7.4.25). Catalysed by CMP/dCMP kinase: JL52_10110.
- Deoxycytidine => Deoxyuridine. Deoxycytidine + H2O <=> Deoxyuridine + Ammonia (R02485, EC 3.5.4.5). Catalysed by cytidine deaminase: JL52_07460.
- dTMP => Thymidine. dTMP + H2O <=> Thymidine + Orthophosphate (R01569, EC 3.1.3.5). Catalysed by 5'-nucleotidase: JL52_00820.
- Thymidine => dTMP. ATP + Thymidine <=> ADP + dTMP (R01567, EC 2.7.1.21). Catalysed by thymidine kinase: JL52_12935.
- Thymidine <=> Thymine. Thymidine + Orthophosphate <=> Thymine + 2-Deoxy-D-ribose 1-phosphate (R01570, EC 2.4.2.2). Catalysed by pyrimidine-nucleoside phosphorylase: deoA.
- Adenosine <=> Adenine. Adenosine + Orthophosphate <=> Adenine + alpha-D-Ribose 1-phosphate (R01561, EC 2.4.2.1). Catalysed by purine-nucleoside phosphorylase: JL52_00005, JL52_10180; purine-nucleoside phosphorylase: JL52_09670.
- Xanthine => Xanthosine 5'-phosphate. Xanthosine 5'-phosphate + Diphosphate <=> Xanthine + 5-Phospho-alpha-D-ribose 1-diphosphate (R02142, EC 2.4.2.22, 2.4.2.8). Catalysed by hypoxanthine phosphoribosyltransferase: JL52_01215; xanthine phosphoribosyltransferase: JL52_09820.
- Xanthosine 5'-phosphate => Xanthosine. Xanthosine 5'-phosphate + H2O <=> Xanthosine + Orthophosphate (R02719, EC 3.1.3.5). Catalysed by 5'-nucleotidase: JL52_00820.
- Xanthosine <=> Xanthine. Xanthosine + Orthophosphate <=> Xanthine + alpha-D-Ribose 1-phosphate (R02297, EC 2.4.2.1). Catalysed by purine-nucleoside phosphorylase: JL52_00005, JL52_10180; purine-nucleoside phosphorylase: JL52_09670.
- ATP => dATP. ATP + Formate <=> dATP + CO2 + H2O (R11634, EC 1.1.98.6). Catalysed by ribonucleoside-triphosphate reductase (formate): JL52_01625.
- GTP => dGTP. GTP + Formate <=> dGTP + CO2 + H2O (R11633, EC 1.1.98.6). Catalysed by ribonucleoside-triphosphate reductase (formate): JL52_01625.
- UTP => dUTP. UTP + Formate <=> dUTP + CO2 + H2O (R11635, EC 1.1.98.6). Catalysed by ribonucleoside-triphosphate reductase (formate): JL52_01625.
- CTP => dCTP. CTP + Formate <=> dCTP + CO2 + H2O (R11636, EC 1.1.98.6). Catalysed by ribonucleoside-triphosphate reductase (formate): JL52_01625.
- XTP => Xanthosine 5'-phosphate. XTP + H2O <=> Xanthosine 5'-phosphate + Diphosphate (R02720, EC 3.6.1.66). Catalysed by XTP/dITP diphosphohydrolase: JL52_06220.
- dIDP <=> dITP. ATP + dIDP <=> ADP + dITP (R03530, EC 2.7.4.6). Catalysed by nucleoside-diphosphate kinase: JL52_10060.
- dITP => 2'-Deoxyinosine 5'-phosphate. dITP + H2O <=> 2'-Deoxyinosine 5'-phosphate + Diphosphate (R03531, EC 3.6.1.66). Catalysed by XTP/dITP diphosphohydrolase: JL52_06220.
- 2'-Deoxyinosine 5'-phosphate => Deoxyinosine. 2'-Deoxyinosine 5'-phosphate + H2O <=> Deoxyinosine + Orthophosphate (R12958, EC 3.1.3.5). Catalysed by 5'-nucleotidase: JL52_00820.
- Deoxyinosine <=> Hypoxanthine. Deoxyinosine + Orthophosphate <=> Hypoxanthine + 2-Deoxy-D-ribose 1-phosphate (R02748, EC 2.4.2.1). Catalysed by purine-nucleoside phosphorylase: JL52_00005, JL52_10180; purine-nucleoside phosphorylase: JL52_09670.
- IDP <=> ITP. ATP + IDP <=> ADP + ITP (R00722, EC 2.7.4.6). Catalysed by nucleoside-diphosphate kinase: JL52_10060.
- dAMP <=> dADP. ATP + dAMP <=> ADP + dADP (R01547, EC 2.7.4.3). Catalysed by adenylate kinase: JL52_13315.
- dAMP => Deoxyadenosine. dAMP + H2O <=> Deoxyadenosine + Orthophosphate (R02088, EC 3.1.3.5). Catalysed by 5'-nucleotidase: JL52_00820.
- Deoxyadenosine => Deoxyinosine. Deoxyadenosine + H2O <=> Deoxyinosine + Ammonia (R02556, EC 3.5.4.4). Catalysed by adenosine deaminase: JL52_00010, JL52_03760.
- Deoxyadenosine <=> Adenine. Deoxyadenosine + Orthophosphate <=> Adenine + 2-Deoxy-D-ribose 1-phosphate (R02557, EC 2.4.2.1). Catalysed by purine-nucleoside phosphorylase: JL52_00005, JL52_10180; purine-nucleoside phosphorylase: JL52_09670.

Modules complete in this genome:
- Adenine ribonucleotide biosynthesis, IMP => ADP,ATP (M00049)
- Guanine ribonucleotide biosynthesis, IMP => GDP,GTP (M00050)
- Pyrimidine ribonucleotide biosynthesis, UMP => UDP/UTP,CDP/CTP (M00052)
- Deoxyribonucleotide biosynthesis, ADP/GDP/CDP/UDP => dATP/dGTP/dCTP/dUTP (M00053)
- Pyrimidine deoxyribonucleotide biosynthesis, UDP => dTTP (M00938)
